Sphingolipid metabolism in Paenibacillus sp. (strain JDR-2)
Subsystem of Path2Models BMID000000142012, a genome-scale metabolic model of Paenibacillus sp. (strain JDR-2). It holds 5 reactions and 11 genes.
The model assigns no subsystems; reactions are grouped by the KEGG pathway of their KEGG reaction, so a group may be only a fragment of its pathway. Arrows are two-way because the pipeline did not curate directions.

1. Digalactosylceramide galactohydrolase, EC 3.2.1.22
   H2O + lactosyl-N-acylsphingosine <=> D-galactosyl-N-acylsphingosine + D-galactopyranose  (intracellular)
   Genes: Pjdr2_0045 or Pjdr2_4264 or Pjdr2_4668 or Pjdr2_5058 or Pjdr2_5454
   KEGG R04019, R06094

2. R06099, EC 3.2.1.23
   H2O + lactosyl-N-acylsphingosine <=> beta-D-glucosyl-(1<->1)-ceramide + D-galactopyranose  (intracellular)
   Genes: Pjdr2_2523 or Pjdr2_3579 or Pjdr2_4080 or Pjdr2_4696
   KEGG R03355, R06099

3. D-Glucosyl-N-acylsphingosine glucohydrolase, EC 3.2.1.45, 3.2.1.62
   H2O + beta-D-glucosyl-(1<->1)-ceramide <=> N-acylsphingosine + D-glucopyranose  (intracellular)
   Genes: Pjdr2_0476 or Pjdr2_0477
   KEGG R01498

4. UDP-glucose:N-acylsphingosine D-glucosyltransferase, EC 2.4.1.80
   H(+) + UDP + beta-D-glucosyl-(1<->1)-ceramide <=> N-acylsphingosine + UDP-D-glucose(2-)  (intracellular)
   Genes: Pjdr2_0476 or Pjdr2_0477
   KEGG R01497, R06275

5. UDP-galactose:beta-D-glucosyl-(1<->1)-ceramide beta-1,4-galactosyltransferase, EC 2.4.1.274, 2.4.1.275
   H(+) + UDP + lactosyl-N-acylsphingosine <=> beta-D-glucosyl-(1<->1)-ceramide + UDP-alpha-D-galactose  (intracellular)
   Genes: Pjdr2_2523 or Pjdr2_3579 or Pjdr2_4080 or Pjdr2_4696
   KEGG R03354, R06276

Genes: Pjdr2_0045, Pjdr2_4264, Pjdr2_4668, Pjdr2_5058, Pjdr2_5454, Pjdr2_2523, Pjdr2_3579, Pjdr2_4080, Pjdr2_4696, Pjdr2_0476, Pjdr2_0477